AGORA2 Pseudomonas monteilii NBRC 103158, a genome-scale metabolic model of Pseudomonas monteilii NBRC 103158: subsystems with one or two reactions
Reactions are grouped by the subsystem they have in other AGORA2 strains.

1. Salicylate hydroxylase (EC 1.14.13.1)
   1-Hydroxy-2-naphthoate + 2 proton + Nicotinamide adenine dinucleotide - reduced + O2 → 1,2-Naphthalenediol + Carbon dioxide + Water + Nicotinamide adenine dinucleotide  (cytoplasm)
   Genes: g.242449.CDS.3344
2. salicylate,NADH:oxygen oxidoreductase (1-hydroxylating, decarboxylating), EC 1.14.13.1
   proton + Nicotinamide adenine dinucleotide - reduced + O2 + Salicylic acid, o-Hydroxybenzoic acid → Catechol + Carbon dioxide + Water + Nicotinamide adenine dinucleotide  (cytoplasm)
   Genes: g.242449.CDS.3344
Subsystem: Polycyclic aromatic hydrocarbon degradation

1. 2 aminoethylphosphonate pyruvate transaminase, EC 2.6.1.37
   (2-Aminoethyl)phosphonate + Pyruvate → L-alanine + Phosphonoacetaldehyde  (cytoplasm)
   Genes: g.242449.CDS.4215
Subsystem: Phosphonate and phosphinate metabolism

1. Beta-Carotene Dioxygenase, EC 1.13.11.63, 1.14.99.36
   beta-carotene + O2 → 2 All-trans-Retinal  (cytoplasm)
   Genes: g.242449.CDS.882
2. Retinol Dehydrogenase (All-Trans), EC 1.1.1.1, 1.1.1.105
   Nicotinamide adenine dinucleotide + All-trans-Retinol ⇌ proton + Nicotinamide adenine dinucleotide - reduced + All-trans-Retinal  (cytoplasm)
   Genes: g.242449.CDS.5664 or g.242449.CDS.1371 or g.242449.CDS.3850 or g.242449.CDS.3506 or g.242449.CDS.5513 or g.242449.CDS.1597 or g.242449.CDS.3781
Subsystem: Vitamin A metabolism

1. Benzamide diffusion extracellular to periplasm
   Benzamide [extracellular] ⇌ Benzamide [periplasm]
2. Indole-3-pyruvate decarboxylase, EC 4.1.1.43, 4.1.1.74
   proton + Indolepyruvate ⇌ Carbon dioxide + indol-3-ylacetaldehyde  (cytoplasm)
   Genes: g.242449.CDS.5694
Subsystem: Transport, extracellular

1. Glucose-1-Phosphate Thymidylyltransferase, EC 2.7.7.24
   dTTP + D-Glucose 1-phosphate + proton → dTDP-glucose(2-) + Diphosphate  (cytoplasm)
   Genes: g.242449.CDS.1759 or g.242449.CDS.2680
2. DTDPglucose 4, 6-Dehydratase, EC 4.2.1.46
   dTDP-glucose(2-) → dTDP-4-dehydro-6-deoxy-alpha-D-glucose(2-) + Water  (cytoplasm)
   Genes: g.242449.CDS.1910
Subsystem: Nucleotide sugar metabolism

1. glutamyl-tRNA reductase, EC 1.2.1.70
   L-Glutamyl-tRNA(Glu) + proton + Nicotinamide adenine dinucleotide phosphate - reduced → L-Glutamate 1-semialdehyde + Nicotinamide adenine dinucleotide phosphate + tRNA (Glu)  (cytoplasm)
   Genes: g.242449.CDS.4273
2. Glutamyl-tRNA synthetase, EC 6.1.1.17
   ATP + L-glutamate + tRNA (Glu) → AMP + L-Glutamyl-tRNA(Glu) + Diphosphate  (cytoplasm)
   Genes: g.242449.CDS.3001
Subsystem: tRNA Charging

1. Carboxylic Acid Dissociation, EC 4.2.1.1
   Carbon dioxide + Water ⇌ proton + Bicarbonate  (cytoplasm)
   Genes: g.242449.CDS.4454
2. Peroxidase (Multiple Substrates), EC 1.11.1.21, 1.11.1.6, 1.11.1.7
   Hydrogen peroxide + methanol → formaldehyde + 2 Water  (cytoplasm)
   Genes: g.242449.CDS.2579 or g.242449.CDS.1920 or g.242449.CDS.4142 or g.242449.CDS.4569 or g.242449.CDS.4569
Subsystem: Miscellaneous

1. H+/K+ Gastric/Non-Gastric P-ATPase And ABC ATPase, periplasmatic, EC 3.6.3.10, 3.6.3.12
   ATP [cytoplasm] + Water [cytoplasm] + potassium [periplasm] → ADP [cytoplasm] + proton [periplasm] + potassium [cytoplasm] + hydrogenphosphate [cytoplasm]
2. NAD(P) transhydrogenase, periplasmatic, EC 1.6.1.1
   2 proton [periplasm] + Nicotinamide adenine dinucleotide - reduced [cytoplasm] + Nicotinamide adenine dinucleotide phosphate [cytoplasm] → 2 proton [cytoplasm] + Nicotinamide adenine dinucleotide [cytoplasm] + Nicotinamide adenine dinucleotide phosphate - reduced [cytoplasm]
Subsystem: Drug metabolism

1. Hydroxymethylglutaryl CoA reductase (ir), EC 1.1.1.88
   2 proton + Hydroxymethylglutaryl-CoA + 2 Nicotinamide adenine dinucleotide - reduced → Coenzyme A + (R)-mevalonate + 2 Nicotinamide adenine dinucleotide  (cytoplasm)
   Genes: g.242449.CDS.1802
Subsystem: Squalene and cholesterol synthesis

1. isochorismatase, EC 3.3.2.1
   Water + Isochorismate → 2,3-Dihydro-2,3-dihydroxybenzoate + Pyruvate  (cytoplasm)
   Genes: g.242449.CDS.1322 or g.242449.CDS.1271 or g.242449.CDS.4548
Subsystem: Biosynthesis of siderophore group nonribosomal peptides

1. 3-Sulfoalanine Carboxy-Lyase, EC 4.1.1.15, 4.1.1.29
   L-cysteate(1-) + proton → Carbon dioxide + Taurine  (cytoplasm)
   Genes: g.242449.CDS.2069
Subsystem: Taurine and hypotaurine metabolism

1. phosphonoacetaldehyde hydrolase, EC 3.11.1.1
   Water + Phosphonoacetaldehyde → Acetaldehyde + hydrogenphosphate  (cytoplasm)
   Genes: g.242449.CDS.4556
Subsystem: Aminophosphonate metabolism

1. (R)-Pantetheine Amidohydrolase, EC 3.5.1.92
   Water + pantetheine → cysteaminium + (R)-Pantothenate  (cytoplasm)
   Genes: g.242449.CDS.4918
Subsystem: CoA catabolism

1. Inorganic Diphosphatase, EC 3.6.1.1
   Water + Diphosphate → proton + 2 hydrogenphosphate  (cytoplasm)
   Genes: g.242449.CDS.2256
Subsystem: Oxidative phosphorylation

1. Palmitoyl Coenzyme A Hydrolase
   choloyl-CoA(4-) + Water → Cholate + Coenzyme A + proton  (cytoplasm)
   Genes: g.242449.CDS.2388
2. Alcohol Dehydrogenase Bile Acid Biosynthesis
   Nicotinamide adenine dinucleotide + 5beta-cholestane-3alpha,7alpha,26-triol ⇌ proton + Nicotinamide adenine dinucleotide - reduced + 3alpha,7alpha-dihydroxy-5beta-cholestan-26-al  (cytoplasm)
   Genes: g.242449.CDS.1597 or g.242449.CDS.3781 or g.242449.CDS.5664 or g.242449.CDS.1371 or g.242449.CDS.3850 or g.242449.CDS.3506 or g.242449.CDS.5513
Subsystem: Bile acid synthesis

1. RE1944, EC 2.3.1.65
   ATP + Lipoate ⇌ lipoyl-AMP(1-) + Diphosphate  (cytoplasm)
   Genes: g.242449.CDS.2282
Subsystem: Lipoate metabolism

1. Sedoheptulose 1,7-bisphosphate 1-phosphohydrolase
   Water + Sedoheptulose 1,7-bisphosphate → hydrogenphosphate + Sedoheptulose 7-phosphate  (cytoplasm)
   Genes: g.242449.CDS.4520
Subsystem: Carbon fixation in photosynthetic organisms

1. Se-Adenosylselenohomocysteine Hydrolase, EC 3.3.1.1
   Water + Se-Adenosylselenohomocysteine → Adenosine + Selenohomocysteine  (cytoplasm)
   Genes: g.242449.CDS.4548 or g.242449.CDS.1271 or g.242449.CDS.1322
2. Selenophosphate Synthase, EC 2.7.9.3
   ATP + Water + Selenide → AMP + hydrogenphosphate + Selenophosphate  (cytoplasm)
   Genes: g.242449.CDS.2852
Subsystem: Selenoamino acid metabolism

1. Steryl-Sulfatase, EC 3.1.6.2
   3beta-hydroxyandrost-5-en-17-one 3-sulfate(1-) + Water → 3beta-hydroxyandrost-5-en-17-one + proton + sulfate  (cytoplasm)
   Genes: g.242449.CDS.4390 or g.242449.CDS.4444
Subsystem: Steroid metabolism